AGORA 1.03 Yersinia pseudotuberculosis YPIII: Galactose metabolism
Organism: Yersinia pseudotuberculosis YPIII
10 reactions and 12 genes.

- H2O + Lactose 6-phosphate -> 6-Phospho-D-galactose + beta D-glucose in the cytosol. 6-phospho-beta-galactosidase, encoded by g.1842.peg.485.
- 6-Phospho-D-galactose <-> D-Tagatose 6-phosphate in the cytosol. galactose-6-phosphate isomerase, encoded by g.1842.peg.1051.
- 2-Dehydro-3-deoxy-D-galactonate 6-phosphate <-> Glyceraldehyde 3-phosphate + pyruvate in the cytosol. 2-dehydro-3-deoxy-6-phosphogalactonate aldolase (EC 4.1.2.21, 4.1.2.55), encoded by g.1842.peg.4118.
- D-Tagatose 1,6-biphosphate <-> Dihydroxyacetone phosphate + Glyceraldehyde 3-phosphate in the cytosol. Tagatose-bisphosphate aldolase (EC 4.1.2.40), encoded by g.1842.peg.663.
- H2O + Lactose -> D-Galactose + D-glucose in the cytosol. b-galactosidase (EC 3.2.1.108, 3.2.1.23), encoded by (g.1842.peg.479 or g.1842.peg.993) or (g.1842.peg.479 or g.1842.peg.993).
- ATP + D-Galactose -> ADP + (2R,3R,4S,5R,6R)-3,4,5-trihydroxy-6-(hydroxymethyl)oxan-2-yl phosphate + H+ in the cytosol. Galactokinase, encoded by g.1842.peg.2549.
- (2R,3R,4S,5R,6R)-3,4,5-trihydroxy-6-(hydroxymethyl)oxan-2-yl phosphate + H+ + UTP <-> Diphosphate + UDP-D-galactose(2-) in the cytosol. Galactose-1-Phosphate Uridylyltransferase (EC 2.7.7.10, 2.7.7.64), encoded by g.1842.peg.2687.
- UDPglucose <-> UDP-D-galactose(2-) in the cytosol. UDPglucose 4-Epimerase (EC 5.1.3.2), encoded by g.1842.peg.2831 or g.1842.peg.2899.
- (2R,3R,4S,5R,6R)-3,4,5-trihydroxy-6-(hydroxymethyl)oxan-2-yl phosphate + UDPglucose <-> D-Glucose 1-phosphate + UDP-D-galactose(2-) in the cytosol. UDPglucose-Hexose-1-Phosphate Uridylyltransferase (EC 2.7.7.12), no gene assigned.
- D-Glucose 1-phosphate + H+ + UTP <-> Diphosphate + UDPglucose in the cytosol. UTP-Glucose-1-Phosphate Uridylyltransferase, encoded by g.1842.peg.1932 or g.1842.peg.1752.

Genes: g.1842.peg.485, g.1842.peg.4118, g.1842.peg.1051, g.1842.peg.2549, g.1842.peg.2687, g.1842.peg.1932, g.1842.peg.1752, g.1842.peg.479, g.1842.peg.993, g.1842.peg.663, g.1842.peg.2831, g.1842.peg.2899